GCA_000828055.2 (dienerlab/2026_strain_course): L-arginine degradation VI (arginase 2 pathway)
Organism: an organism or community that the file does not name
8 reactions and 3 genes.

reaction | equation | compartment | EC | gene rule | PMID
rxn00467_c0: L-Ornithine:2-oxo-acid aminotransferase | 2-Oxoglutarate + Ornithine <=> L-Glutamate + L-Glutamate5-semialdehyde | cytosol | 2.6.1.13 | CP010523_2_604 | -
rxn02374_c0: L-glutamate 5-semialdehyde dehydratase (spontaneous) | L-Glutamate5-semialdehyde => H2O + H+ + 1-Pyrroline-5-carboxylate | cytosol | - | - | -
rxn00929_c0: L-Proline:NAD+ 5-oxidoreductase | 2 H+ + NADH + 1-Pyrroline-5-carboxylate => NAD + L-Proline | cytosol | 1.5.1.2 | CP010523_2_4052 | -
rxn13741_c0: proline oxidase | L-Proline + Ubiquinone-8 => H+ + 1-Pyrroline-5-carboxylate + Ubiquinol-8 | cytosol | 1.5.5.2 | CP010523_2_3334 or CP010523_2_4052 | -
rxn00931_c0: L-Proline:NADP+ 5-oxidoreductase | 2 H+ + NADPH + 1-Pyrroline-5-carboxylate => NADP + L-Proline | cytosol | 1.5.1.2 | CP010523_2_4052 | -
rxn00468_c0: L-ornithine:2-oxoglutarate aminotransferase | 2-Oxoglutarate + Ornithine => H2O + H+ + L-Glutamate + 3,4-Dihydro-2H-Pyrrole-2-carboxylate | cytosol | 2.6.1.13 | CP010523_2_604 | -
rxn02356_c0: trans-4-Hydroxy-L-proline:NAD+ 5-oxidoreductase | NAD + trans-4-Hydroxy-L-proline => 2 H+ + NADH + 3-Hydroxy-L-1-pyrroline-5-carboxylate | cytosol | 1.5.1.2 | CP010523_2_4052 | -
rxn02358_c0: trans-4-Hydroxy-L-proline:NADP+ 5-oxidoreductase | NADP + trans-4-Hydroxy-L-proline => 2 H+ + NADPH + 3-Hydroxy-L-1-pyrroline-5-carboxylate | cytosol | 1.5.1.2 | CP010523_2_4052 | -